Propanoate metabolism in Saccharomyces cerevisiae S288C
Subsystem of Model Exported from COBRA Toolbox (hongzhonglu/yeast_GEM_multi_omics_analysis), a genome-scale metabolic model of Saccharomyces cerevisiae S288C. It holds 3 reactions and 2 genes.

1. 2-methylcitrate synthase
   H2O + oxaloacetate + propionyl-CoA -> 2-methylcitrate + CoA + H+  (cytoplasm)
   Genes: CIT3

2. methylisocitrate lyase
   (2S,3R)-3-hydroxybutane-1,2,3-tricarboxylic acid -> pyruvate + succinate  (cytoplasm)
   Genes: ICL2

3. methylglyoxal synthase
   dihydroxyacetone phosphate -> methylglyoxal + phosphate  (cytoplasm)

Genes: CIT3, ICL2